Ribosome - Haloferax volcanii DS2
KEGG pathway hvo03010
Organism: Haloferax volcanii DS2 (Prokaryotes > Archaea > Methanobacteriota > Haloferax)
Genes are placed on KEGG's reference pathway by orthology. The organism may not use every step.
Class: Genetic Information Processing > Translation

[Genes]
rpl1 (HVO_2757): large subunit ribosomal protein L1 [K02863]
rpl10 (HVO_2756): large subunit ribosomal protein L10 [K02864]
rpl16 (HVO_0484): large subunit ribosomal protein L10e [K02866]
rpl11 (HVO_2758): large subunit ribosomal protein L11 [K02867]
rpl12 (HVO_2755): large subunit ribosomal protein L12 [K02869]
rpl14 (HVO_2554): large subunit ribosomal protein L14 [K02874]
rpl15 (HVO_2542): large subunit ribosomal protein L15 [K02876]
rpl15e (HVO_0561): large subunit ribosomal protein L15e [K02877]
rpl18 (HVO_2545): large subunit ribosomal protein L18 [K02881]
rpl18e (HVO_2779): large subunit ribosomal protein L18e [K02883]
rpl19e (HVO_2546): large subunit ribosomal protein L19e [K02885]
rpl21e (HVO_2749): large subunit ribosomal protein L21e [K02889]
rpl22 (HVO_2559): large subunit ribosomal protein L22 [K02890]
rpl23 (HVO_2562): large subunit ribosomal protein L23 [K02892]
rpl24 (HVO_2553): large subunit ribosomal protein L24 [K02895]
rpl24e (HVO_2739): large subunit ribosomal protein L24e [K02896]
rpl29 (HVO_2557): large subunit ribosomal protein L29 [K02904]
rpl3 (HVO_2564): large subunit ribosomal protein L3 [K02906]
rpl30 (HVO_2543): large subunit ribosomal protein L30 [K02907]
rpl31e (HVO_0116): large subunit ribosomal protein L31e [K02910]
rpl32e (HVO_2547): large subunit ribosomal protein L32e [K02912]
rpl43e (HVO_0654): large subunit ribosomal protein L37Ae [K02921]
rpl37e (HVO_2722): large subunit ribosomal protein L37e [K02922]
rpl39e (HVO_0115): large subunit ribosomal protein L39e [K02924]
rpl40e (HVO_0439): ubiquitin-large subunit ribosomal protein L40e [K02927]
rpl42e (HVO_0701): large subunit ribosomal protein L44e [K02929]
rpl4 (HVO_2563): large subunit ribosomal protein L4e [K02930]
rpl5 (HVO_2551): large subunit ribosomal protein L5 [K02931]
rpl8e (HVO_2737): large subunit ribosomal protein L7Ae [K02936]
rps11 (HVO_2782): small subunit ribosomal protein S11 [K02948]
rps12 (HVO_0353): small subunit ribosomal protein S12 [K02950]
rps13 (HVO_2784): small subunit ribosomal protein S13 [K02952]
rps14 (HVO_2550): small subunit ribosomal protein S14 [K02954]
rps15 (HVO_1148): small subunit ribosomal protein S15 [K02956]
rps17 (HVO_2555): small subunit ribosomal protein S17 [K02961]
rps17e (HVO_2475): small subunit ribosomal protein S17e [K02962]
rps19 (HVO_2560): small subunit ribosomal protein S19 [K02965]
rps19e (HVO_1858): small subunit ribosomal protein S19e [K02966]
rps2 (HVO_2773): small subunit ribosomal protein S2 [K02967]
rps24e (HVO_1896): small subunit ribosomal protein S24e [K02974]
rps27e (HVO_0700): small subunit ribosomal protein S27e [K02978]
rps28e (HVO_2738): small subunit ribosomal protein S28e [K02979]
rps3 (HVO_2558): small subunit ribosomal protein S3 [K02982]
rps1e (HVO_1145): small subunit ribosomal protein S3Ae [K02984]
rps4 (HVO_2783): small subunit ribosomal protein S4 [K02986]
rps4e (HVO_2552): small subunit ribosomal protein S4e [K02987]
rps5 (HVO_2544): small subunit ribosomal protein S5 [K02988]
rps6e (HVO_1827): small subunit ribosomal protein S6e [K02991]
rps7 (HVO_0354): small subunit ribosomal protein S7 [K02992]
rps8 (HVO_2549): small subunit ribosomal protein S8 [K02994]
rps8e (HVO_2373): small subunit ribosomal protein S8e [K02995]
rps9 (HVO_2777): small subunit ribosomal protein S9 [K02996]
HVO_2753: small subunit ribosomal protein aS21 [K07580]
